B3R10 (sirno/niche_expansion_data): Arginine and proline metabolism
Organism: an organism or community that the file does not name
33 reactions and 36 genes.
The model file names no subsystems; reactions are grouped by the subsystem or pathway that their identifiers have in BiGG, VMH, KEGG or MetaCyc, so a group may be only a fragment of its pathway.

1. Acetylornithine transaminase (ACOTA), EC 2.6.1.11
   N2-Acetyl-L-ornithine + 2-Oxoglutarate <=> N-Acetyl-L-glutamate 5-semialdehyde + L-Glutamate  (cytosol)
   Genes: SEED_fig_6666666_304745_peg_2072

2. N-acetyl-g-glutamyl-phosphate reductase (AGPR), EC 1.2.1.38
   N-Acetyl-L-glutamate 5-semialdehyde + NADP+ + Phosphate <=> N-Acetyl-L-glutamyl 5-phosphate + H+ + NADPH  (cytosol)
   Genes: SEED_fig_6666666_304745_peg_3281

3. N-acetylglutamate synthase (ACGS), EC 2.3.1.1
   Acetyl-CoA + L-Glutamate => N-Acetyl-L-glutamate + CoA + H+  (cytosol)
   Genes: SEED_fig_6666666_304745_peg_1916

4. Acetylglutamate kinase (ACGK), EC 2.7.2.8
   N-Acetyl-L-glutamate + ATP => N-Acetyl-L-glutamyl 5-phosphate + ADP  (cytosol)
   Genes: SEED_fig_6666666_304745_peg_3282

5. Glutamate 5-kinase (GLU5K), EC 2.7.2.11
   ATP + L-Glutamate => ADP + L-Glutamate 5-phosphate  (cytosol)
   Genes: SEED_fig_6666666_304745_peg_2169 or SEED_fig_6666666_304745_peg_3951

6. Glutamate-5-semialdehyde dehydrogenase (G5SD), EC 1.2.1.41
   L-Glutamate 5-phosphate + H+ + NADPH => L-Glutamate 5-semialdehyde + NADP+ + Phosphate  (cytosol)
   Genes: SEED_fig_6666666_304745_peg_2170 or SEED_fig_6666666_304745_peg_3952

7. L-glutamate 5-semialdehyde dehydratase (spontaneous) (G5SADs)
   L-Glutamate 5-semialdehyde => 1-Pyrroline-5-carboxylate + H+ + H2O  (cytosol)
   Genes: none (spontaneous)

8. 1-pyrroline-5-carboxylate dehydrogenase (P5CD), EC 1.5.1.12
   1-Pyrroline-5-carboxylate + 2 H2O + NAD+ => L-Glutamate + H+ + NADH  (cytosol)
   Genes: SEED_fig_6666666_304745_peg_2952

9. Pyrroline-5-carboxylate reductase (P5CR), EC 1.5.1.2
   1-Pyrroline-5-carboxylate + 2 H+ + NADPH => NADP+ + L-Proline  (cytosol)
   Genes: SEED_fig_6666666_304745_peg_2171 or SEED_fig_6666666_304745_peg_841

10. Proline dehydrogenase (PROD2), EC 1.5.99.8
   FAD + L-Proline => 1-Pyrroline-5-carboxylate + FADH2 + H+  (cytosol)
   Genes: SEED_fig_6666666_304745_peg_2952

11. Pyrroline-5-carboxylate reductase(nadh) (P5CRx), EC 1.5.99.8
   1-Pyrroline-5-carboxylate + 2 H+ + NADH => NAD+ + L-Proline  (cytosol)
   Genes: SEED_fig_6666666_304745_peg_2171

12. Adenosylmethionine decarboxylase (ADMDC), EC 4.1.1.50
   S-Adenosyl-L-methionine + H+ => S-Adenosylmethioninamine + CO2  (cytosol)
   Genes: SEED_fig_6666666_304745_peg_2066

13. Spermidine synthase (SPMS), EC 2.5.1.16
   S-Adenosylmethioninamine + Putrescine => 5-Methylthioadenosine + H+ + Spermidine  (cytosol)
   Genes: SEED_fig_6666666_304745_peg_1935

14. Methylthioadenosine nucleosidase (MTAN), EC 3.2.2.9
   5-Methylthioadenosine + H2O => 5-Methylthio-D-ribose + Adenine  (cytosol)
   Genes: SEED_fig_6666666_304745_peg_1752

15. Glutathionylspermidine synthetase (GSPMDS), EC 6.3.1.8, 6.3.1.9
   ATP + Reduced glutathione + Spermidine => ADP + Glutathionylspermidine + H+ + Phosphate  (cytosol)
   Genes: SEED_fig_6666666_304745_peg_2621

16. Glutathionylspermidine amidase (GSPMDA), EC 3.5.1.-, 3.5.1.78
   Glutathionylspermidine + H2O => Reduced glutathione + Spermidine  (cytosol)
   Genes: SEED_fig_6666666_304745_peg_2621

17. Aminopeptidase (pro-gly) (AMPTASEPG)
   H2O + L-Prolinylglycine => Glycine + L-Proline  (cytosol)
   Genes: SEED_fig_6666666_304745_peg_1989 or SEED_fig_6666666_304745_peg_2820 or SEED_fig_6666666_304745_peg_54

18. Arginine decarboxylase (ARGDCpp), EC 4.1.1.19
   L-Arginine + H+ => Agmatine + CO2  (periplasm)
   Genes: SEED_fig_6666666_304745_peg_1934

19. Argininosuccinate synthase (ARGSS), EC 6.3.4.5
   L-Aspartate + ATP + L-Citrulline => AMP + N(omega)-(L-Arginino)succinate + H+ + Diphosphate  (cytosol)
   Genes: SEED_fig_6666666_304745_peg_3284 or SEED_fig_6666666_304745_peg_3285

20. Argininosuccinate lyase (ARGSL), EC 4.3.2.1
   N(omega)-(L-Arginino)succinate <=> L-Arginine + Fumarate  (cytosol)
   Genes: SEED_fig_6666666_304745_peg_3285 or SEED_fig_6666666_304745_peg_429

21. Arginine decarboxylase (ARGDC), EC 4.1.1.19
   L-Arginine + H+ => Agmatine + CO2  (cytosol)
   Genes: SEED_fig_6666666_304745_peg_1934

22. Arginine succinyltransferase (AST), EC 2.3.1.109
   L-Arginine + Succinyl-CoA => CoA + H+ + N2-Succinyl-L-arginine  (cytosol)
   Genes: SEED_fig_6666666_304745_peg_2071 or SEED_fig_6666666_304745_peg_3185

23. Succinylarginine dihydrolase (SADH), EC 3.5.3.23
   2 H+ + 2 H2O + N2-Succinyl-L-arginine => CO2 + 2 Ammonium + N2-Succinyl-L-ornithine  (cytosol)
   Genes: SEED_fig_6666666_304745_peg_2072 or SEED_fig_6666666_304745_peg_371

24. Succinylornithine transaminase (SOTA), EC 2.6.1.81
   2-Oxoglutarate + N2-Succinyl-L-ornithine => L-Glutamate + N2-Succinyl-L-glutamate 5-semialdehyde  (cytosol)
   Genes: SEED_fig_6666666_304745_peg_2072

25. Succinylglutamic semialdehyde dehydrogenase (SGSAD), EC 1.2.1.71
   H2O + NAD+ + N2-Succinyl-L-glutamate 5-semialdehyde => 2 H+ + NADH + N2-Succinyl-L-glutamate  (cytosol)
   Genes: SEED_fig_6666666_304745_peg_2070 or SEED_fig_6666666_304745_peg_3186

26. Succinylglutamate desuccinylase (SGDS), EC 3.5.1.96
   H2O + N2-Succinyl-L-glutamate => L-Glutamate + Succinate  (cytosol)
   Genes: SEED_fig_6666666_304745_peg_3017

27. Carbamoyl-phosphate synthase (glutamine-hydrolysing) (CBPS), EC 6.3.5.5
   2 ATP + L-Glutamine + H2O + Bicarbonate => 2 ADP + Carbamoyl phosphate + L-Glutamate + 2 H+ + Phosphate  (cytosol)
   Genes: SEED_fig_6666666_304745_peg_1326 or SEED_fig_6666666_304745_peg_1861 or SEED_fig_6666666_304745_peg_1862 or (SEED_fig_6666666_304745_peg_1861 and SEED_fig_6666666_304745_peg_1862)

28. Ornithine Decarboxylase (ORNDC), EC 4.1.1.17
   H+ + Ornithine => CO2 + Putrescine  (cytosol)
   Genes: SEED_fig_6666666_304745_peg_3827

29. Putrescine Transaminase (PTRCTA), EC 2.6.1.82
   2-Oxoglutarate + Putrescine => 4-Aminobutanal + L-Glutamate  (cytosol)

30. Aminobutyraldehyde dehydrogenase (ABUTD), EC 1.2.1.3
   4-Aminobutanal + H2O + NAD+ => 4-Aminobutanoate + 2 H+ + NADH  (cytosol)
   Genes: SEED_fig_6666666_304745_peg_1264 or SEED_fig_6666666_304745_peg_3389

31. 4-aminobutyrate transaminase (ABTA), EC 2.6.1.19
   4-Aminobutanoate + 2-Oxoglutarate => L-Glutamate + Succinic semialdehyde  (cytosol)
   Genes: SEED_fig_6666666_304745_peg_1965

32. Succinate-semialdehyde dehydrogenase (NAD) (SSALx), EC 1.2.1.24
   H2O + NAD+ + Succinic semialdehyde => 2 H+ + NADH + Succinate  (cytosol)
   Genes: SEED_fig_6666666_304745_peg_1966

33. Succinate-semialdehyde dehydrogenase (NADP) (SSALy), EC 1.2.1.79
   H2O + NADP+ + Succinic semialdehyde => 2 H+ + NADPH + Succinate  (cytosol)
   Genes: SEED_fig_6666666_304745_peg_1966 or SEED_fig_6666666_304745_peg_3389

Genes: SEED_fig_6666666_304745_peg_1965, SEED_fig_6666666_304745_peg_1264, SEED_fig_6666666_304745_peg_3389, SEED_fig_6666666_304745_peg_3282, SEED_fig_6666666_304745_peg_1916, SEED_fig_6666666_304745_peg_2072, SEED_fig_6666666_304745_peg_2066, SEED_fig_6666666_304745_peg_3281, SEED_fig_6666666_304745_peg_1989, SEED_fig_6666666_304745_peg_2820, SEED_fig_6666666_304745_peg_54, SEED_fig_6666666_304745_peg_1934, SEED_fig_6666666_304745_peg_3285, SEED_fig_6666666_304745_peg_429, SEED_fig_6666666_304745_peg_3284, SEED_fig_6666666_304745_peg_2071, SEED_fig_6666666_304745_peg_3185, SEED_fig_6666666_304745_peg_1326, SEED_fig_6666666_304745_peg_1861, SEED_fig_6666666_304745_peg_1862, SEED_fig_6666666_304745_peg_2170, SEED_fig_6666666_304745_peg_3952, SEED_fig_6666666_304745_peg_2169, SEED_fig_6666666_304745_peg_3951, SEED_fig_6666666_304745_peg_2621, SEED_fig_6666666_304745_peg_1752, SEED_fig_6666666_304745_peg_3827, SEED_fig_6666666_304745_peg_2952, SEED_fig_6666666_304745_peg_2171, SEED_fig_6666666_304745_peg_841, SEED_fig_6666666_304745_peg_371, SEED_fig_6666666_304745_peg_3017, SEED_fig_6666666_304745_peg_2070, SEED_fig_6666666_304745_peg_3186, SEED_fig_6666666_304745_peg_1935, SEED_fig_6666666_304745_peg_1966